Thiamine metabolism in Homo sapiens
Subsystem of blankName (saracardoso/Metabolic_Models), a genome-scale metabolic model of Homo sapiens. It holds 6 reactions and 3 genes.

reaction | equation | compartment | EC | gene rule | PMID
MAR08744 | H2O + thiamin-PP → H+ + Pi + thiamin-P | mitochondria | - | NTPCR | -
MAR04204 | ATP + thiamin → AMP + H+ + thiamin-PP | cytosol | 2.7.6.2 | TPK1 | -
MAR04206 | ATP + thiamin-PP → ADP + thiamin-PPP | cytosol | 2.7.6.2 | TPK1 | -
MAR04207 | H2O + thiamin-PPP → H+ + Pi + thiamin-PP | cytosol | 3.6.1.28 | THTPA | -
MAR04208 | H2O + thiamin-PP → H+ + Pi + thiamin-P | cytosol | 3.6.1.15 | NTPCR | -
MAR08748 | H2O + thiamin-P → Pi + thiamin | cytosol | - | - | -